# Degradation of aromatic compounds - Commensalibacter melissae ESL0284
KEGG pathway comm01220
Organism: Commensalibacter melissae ESL0284 (Prokaryotes > Bacteria > Alphaproteobacteria > Commensalibacter)
Projected from a reference pathway through KEGG orthologs, so not all of it need apply to this organism.
Class: Pathway map

[Reactions]
4-Hydroxyphenylacetate => 3,4-Dihydroxyphenylacetate. 4-Hydroxyphenylacetate + Oxygen + NADH + H+ <=> 3,4-Dihydroxyphenylacetate + NAD+ + H2O (R02698, EC 1.14.14.9). Catalysed by flavin reductase (NADH): GN303_02040.
1-Hydroxymethylnaphthalene => 1-Naphthaldehyde. 1-Hydroxymethylnaphthalene + NAD+ <=> 1-Naphthaldehyde + NADH + H+ (R06917, EC 1.1.1.1). Catalysed by S-(hydroxymethyl)glutathione dehydrogenase / alcohol dehydrogenase: GN303_00555; alcohol dehydrogenase: yiaY (GN303_07225).
(2-Naphthyl)methanol => 2-Naphthaldehyde. (2-Naphthyl)methanol + NAD+ <=> 2-Naphthaldehyde + NADH + H+ (R06927, EC 1.1.1.1). Catalysed by S-(hydroxymethyl)glutathione dehydrogenase / alcohol dehydrogenase: GN303_00555; alcohol dehydrogenase: yiaY.
